AGORA2 Staphylococcus aureus M0273: Propanoate metabolism
Organism: Staphylococcus aureus M0273
5 reactions and 7 genes.

1. Acetoacetyl Coenzyme A:Acetate Coa-Transferase, EC 6.2.1.16
   Acetoacetate + ATP + CoA → Acetoacetyl-CoA + AMP + Diphosphate  (cytosol)
   Genes: (B958_RS10835 or B958_RS08970 or B958_RS09240) and unknown gene
   Rhea 16120; KEGG R01357; MetaNetX MNXR95136

2. 2-Oxobutanoate formate lyase, EC 2.3.1.54
   2-Oxobutanoate + CoA → Formate + Propanoyl-CoA  (cytosol)
   Genes: B958_RS09200
   MetaNetX MNXR3938

3. Phosphate acetyltransferase, EC 2.3.1.8
   phosphate + Propanoyl-CoA → CoA + Propanoyl phosphate  (cytosol)
   Genes: B958_RS10900
   MetaNetX MNXR4501

4. Propionate kinase, EC 2.7.2.1
   ADP + Propanoyl phosphate ⇌ ATP + Propionate  (cytosol)
   Genes: B958_RS16550
   MetaNetX MNXR4375

5. Acetate Coenzyme A Ligase (ADP-Forming), EC 6.2.1.13
   ATP + CoA + Propionate → ADP + phosphate + Propanoyl-CoA  (cytosol)
   Genes: unknown gene and B958_RS16660
   MetaNetX MNXR95221

Genes: B958_RS10835, B958_RS08970, B958_RS09240, B958_RS16660, B958_RS09200, B958_RS16550, B958_RS10900